# Cardiolipin Biosynthesis CL(a-13:0/i-14:0/i-20:0/18:2(9Z,11Z)) (SMP0046150, PW047056)

Organism: Homo sapiens
Category: Disease

## Summary
Cardiolipin (CL) is an important component of the inner mitochondrial membrane where it constitutes about 20% of the total lipid composition. It is essential for the optimal function of numerous enzymes that are involved in mitochondrial energy metabolism. (Wikipedia) Cardiolipin biosynthesis occurs mainly in the mitochondria, but there also exists an alternative synthesis route for CDP-diacylglycerol that takes place in the endoplasmic reticulum. This second route may supplement this pathway. All membrane-localized enzymes are coloured dark green in the image. First, dihydroxyacetone phosphate (or glycerone phosphate) from glycolysis is used by the cytosolic enzyme glycerol-3-phosphate dehydrogenase [NAD(+)] to synthesize sn-glycerol 3-phosphate. Second, the mitochondrial outer membrane enzyme glycerol-3-phosphate acyltransferase esterifies an acyl-group to the sn-1 position of sn-glycerol 3-phosphate to form 1-acyl-sn-glycerol 3-phosphate (lysophosphatidic acid or LPA). Third, the enzyme 1-acyl-sn-glycerol-3-phosphate acyltransferase converts LPA into phosphatidic acid (PA or 1,2-diacyl-sn-glycerol 3-phosphate) by esterifying an acyl-group to the sn-2 position of the glycerol backbone. PA is then transferred to the inner mitochondrial membrane to continue cardiolipin synthesis. Fourth, magnesium-dependent phosphatidate cytidylyltransferase catalyzes the conversion of PA into CDP-diacylglycerol. Fifth, CDP-diacylglycerol--glycerol-3-phosphate 3-phosphatidyltransferase synthesizes phosphatidylglycerophosphate (PGP). Sixth, phosphatidylglycerophosphatase and protein-tyrosine phosphatase dephosphorylates PGP to form phosphatidylglycerol (PG). Last, cardiolipin synthase catalyzes the synthesis of cardiolipin by transferring a phosphatidyl group from a second CDP-diacylglycerol to PG. It requires a divalent metal cation cofactor. Newly synthesized cardiolipins undergo remodeling, a process carried out by the enzyme tafazzin. A mutated tafazzin gene disrupts this post-synthetic remodeling and causes Barth syndrome (BTHS), an X-linked human disease (PMID: 16973164). BTHS patients seem to lack acyl specificity and consequently, many potential cardiolipin species can exist (PMID: 16226238).

## Proteins
Phosphatidate cytidylyltransferase 2 (CDS2, O95674); Cardiolipin synthase (CRLS1, Q9UJA2); CDP-diacylglycerol--glycerol-3-phosphate 3-phosphatidyltransferase, mitochondrial (PGS1, Q32NB8); Glycerol-3-phosphate acyltransferase 1, mitochondrial (GPAM, Q9HCL2); Glycerol-3-phosphate dehydrogenase [NAD(+)], cytoplasmic (GPD1, P21695); Phosphatidylglycerophosphatase and protein-tyrosine phosphatase 1 (PTPMT1, Q8WUK0); 1-acyl-sn-glycerol-3-phosphate acyltransferase epsilon (AGPAT5, Q9NUQ2)

## Metabolites
Anteisotridecanoyl-CoA; CDP-DG(a-13:0/i-14:0); CDP-DG(i-20:0/18:2(9Z,11Z)); CL(a-13:0/i-14:0/i-20:0/18:2(9Z,11Z)); Coenzyme A; Cytidine monophosphate; Cytidine triphosphate; Dihydroxyacetone phosphate; Glycerol 3-phosphate; Hydrogen Ion; Isotetradecanoyl-CoA; LPA(a-13:0/0:0); NAD; NADH; PA(a-13:0/i-14:0); PG(a-13:0/i-14:0); PGP(a-13:0/i-14:0); Phosphate; Pyrophosphate; Water

## Reactions and transport
1. NADH + Dihydroxyacetone phosphate + Hydrogen Ion => NAD + Glycerol 3-phosphate; enzyme: Glycerol-3-phosphate dehydrogenase [NAD(+)], cytoplasmic (GPD1)
2. Anteisotridecanoyl-CoA + Glycerol 3-phosphate => Coenzyme A + LPA(a-13:0/0:0); enzyme: Glycerol-3-phosphate acyltransferase 1, mitochondrial (GPAM)
3. LPA(a-13:0/0:0) + Isotetradecanoyl-CoA => Coenzyme A + PA(a-13:0/i-14:0); enzyme: 1-acyl-sn-glycerol-3-phosphate acyltransferase epsilon (AGPAT5)
4. Cytidine triphosphate + PA(a-13:0/i-14:0) => CDP-DG(a-13:0/i-14:0) + Pyrophosphate; enzyme: Phosphatidate cytidylyltransferase 2 (CDS2); EC 2.7.7.41
5. CDP-DG(a-13:0/i-14:0) + Glycerol 3-phosphate => Cytidine monophosphate + PGP(a-13:0/i-14:0); enzyme: CDP-diacylglycerol--glycerol-3-phosphate 3-phosphatidyltransferase, mitochondrial (PGS1); EC 2.7.8.5
6. Water + PGP(a-13:0/i-14:0) => PG(a-13:0/i-14:0) + Phosphate; enzyme: Phosphatidylglycerophosphatase and protein-tyrosine phosphatase 1 (PTPMT1)
7. CDP-DG(i-20:0/18:2(9Z,11Z)) + PG(a-13:0/i-14:0) => Cytidine monophosphate + CL(a-13:0/i-14:0/i-20:0/18:2(9Z,11Z)); enzyme: Cardiolipin synthase (CRLS1)

## Linked pathways
Glycolysis via Dihydroxyacetone phosphate

## References
PMID 16678169, PMID 21173190, PMID 22409430, PMID 18238778, PMID 16460752, PMID 24549054, PMID 7772607, PMID 14702039, PMID 17974005